One subsystem of L_lactis_310 (DriesClose/Validation-PaRMMoSaHN), a genome-scale metabolic model of an organism or community that the file does not name: 21 reactions and 5 genes.

1. pyruvate:NAD+ 2-oxidoreductase (CoA-acetylating), EC 1.8.1.4, 1.6.4.3
   Pyruvate + NAD + CoA => CO2 + NADH + Acetyl-CoA  (cytosol)
   Genes: (MAHDIM_00660 and MAHDIM_00665) or MAHDIM_00650 or MAHDIM_00655 or MAHDIM_11785
   KEGG R00209; MetaNetX MNXR102425

2. glycine synthase, EC 1.8.1.4, 1.6.4.3
   NAD + Glycine + Tetrahydrofolate => CO2 + NADH + NH3 + 5-10-Methylenetetrahydrofolate  (cytosol)
   Genes: MAHDIM_00650 or MAHDIM_11785
   KEGG R01221; MetaNetX MNXR100330

3. Dihydrolipoamide:NAD+ oxidoreductase, EC 1.8.1.4, 1.6.4.3
   NAD + Dihydrolipoamide <=> H+ + NADH + Lipoamide  (cytosol)
   Genes: MAHDIM_00650 or MAHDIM_11785
   KEGG R01698; MetaNetX MNXR100066

4. 3-methyl-2-oxobutanoate:[dihydrolipoyllysine-residue (2-methylpropanoyl)transferase] lipoyllysine 2-oxidoreductase (decarboxylating, acceptor-2-methylpropanoylating), EC 1.2.4.4, 1.2.4.3
   H+ + 3-Methyl-2-oxobutanoate + Lipoamide => CO2 + S-(2-Methylpropionyl)-dihydrolipoamide  (cytosol)
   Genes: MAHDIM_00660 and MAHDIM_00665

5. 2-methylpropanoyl-CoA:enzyme N6-(dihydrolipoyl)lysine S-(2-methylpropanoyl)transferase, EC 2.3.1.168
   Isobutyryl-CoA + Dihydrolipoamide <=> CoA + S-(2-Methylpropionyl)-dihydrolipoamide  (cytosol)
   Genes: MAHDIM_00655

6. rxn07431, EC 1.2.4.4, 1.2.4.3
   Lipoamide + 2-Methyl-1-hydroxypropyl-TPP <=> TPP + S-(2-Methylpropionyl)-dihydrolipoamide  (cytosol)
   Genes: MAHDIM_00660 and MAHDIM_00665

7. rxn07430, EC 1.2.4.4, 1.2.4.3
   H+ + TPP + 3-Methyl-2-oxobutanoate => CO2 + 2-Methyl-1-hydroxypropyl-TPP  (cytosol)
   Genes: MAHDIM_00660 and MAHDIM_00665
   KEGG R07599; MetaNetX MNXR101693

8. rxn07432, EC 1.2.4.4, 1.2.4.3
   H+ + TPP + 4MOP => CO2 + 3-Methyl-1-hydroxybutyl-TPP  (cytosol)
   Genes: MAHDIM_00660 and MAHDIM_00665
   KEGG R07601; MetaNetX MNXR101698

9. rxn07433, EC 1.2.4.4, 1.2.4.3
   Lipoamide + 3-Methyl-1-hydroxybutyl-TPP <=> TPP + S-(3-Methylbutanoyl)-dihydrolipoamide-E  (cytosol)
   Genes: MAHDIM_00660 and MAHDIM_00665

10. rxn07434, EC 1.2.4.4, 1.2.4.3
   H+ + TPP + 3MOP => CO2 + 2-Methyl-1-hydroxybutyl-TPP  (cytosol)
   Genes: MAHDIM_00660 and MAHDIM_00665
   KEGG R07603; MetaNetX MNXR101697

11. rxn07435, EC 1.2.4.4, 1.2.4.3
   Lipoamide + 2-Methyl-1-hydroxybutyl-TPP <=> TPP + S-(2-Methylbutanoyl)-dihydrolipoamide-E  (cytosol)
   Genes: MAHDIM_00660 and MAHDIM_00665

12. (S)-2-methylbutanoyl-CoA:enzyme N6-(dihydrolipoyl)lysine S-(2-methylbutanoyl)transferase, EC 2.3.1.168
   Dihydrolipoamide + 2-Methylbutyryl-CoA <=> CoA + S-(2-Methylbutanoyl)-dihydrolipoamide-E  (cytosol)
   Genes: MAHDIM_00655

13. 3-methylbutanoyl-CoA:enzyme N6-(dihydrolipoyl)lysine S-(3-methylbutanoyl)transferase, EC 2.3.1.168
   Isovaleryl-CoA + Dihydrolipoamide <=> CoA + S-(3-Methylbutanoyl)-dihydrolipoamide-E  (cytosol)
   Genes: MAHDIM_00655

14. 4-methyl-2-oxopentanoate:[dihydrolipoyllysine-residue (2-methylpropanoyl)transferase] lipoyllysine 2-oxidoreductase (decarboxylating, acceptor-2-methylpropanoylating), EC 1.2.4.4, 1.2.4.3
   H+ + 4MOP + Lipoamide => CO2 + S-(3-Methylbutanoyl)-dihydrolipoamide-E  (cytosol)
   Genes: MAHDIM_00660 and MAHDIM_00665

15. (S)-3-Methyl-2-oxopentanoate:[dihydrolipoyllysine-residue (2-methylpropanoyl)transferase] lipoyllysine 2-oxidoreductase (decarboxylating, acceptor-2-methylpropanoylating), EC 1.2.4.4, 1.2.4.3
   H+ + Lipoamide + 3MOP => CO2 + S-(2-Methylbutanoyl)-dihydrolipoamide-E  (cytosol)
   Genes: MAHDIM_00660 and MAHDIM_00665

16. 2-oxoadipate dehydrogenase complex, EC 1.8.1.4, 1.6.4.3
   H+ + NAD + CoA + 2-Oxoadipate => CO2 + NADH + Glutaryl-CoA  (cytosol)
   Genes: MAHDIM_00650 or MAHDIM_00655 or MAHDIM_11785
   KEGG R01933; MetaNetX MNXR94818

17. branched chain alpha-keto acid dehydrogenase E2 subunit (din3), EC 2.3.1.168
   Dihydrolipoamide + 2-Methylbutyryl-CoA <=> CoA + S-(2-Methylbutanoyl)-dihydrolipoamide  (cytosol)
   Genes: MAHDIM_00655

18. branched chain alpha-keto acid dehydrogenase E2 subunit (din3), EC 2.3.1.168
   Isovaleryl-CoA + Dihydrolipoamide <=> CoA + S-(3-Methylbutanoyl)-dihydrolipoamide  (cytosol)
   Genes: MAHDIM_00655

19. dihydrolipoylprotein:NAD+ oxidoreductase, EC 1.8.1.4, 1.6.4.3
   NAD + Dihydrolipolprotein <=> H+ + NADH + Lipoylprotein  (cytosol)
   Genes: MAHDIM_00650 or MAHDIM_11785
   KEGG R03815; MetaNetX MNXR100069

20. 2-Oxoglutarate dehydrogenase complex, EC 1.8.1.4, 1.6.4.3
   NAD + 2-Oxoglutarate + CoA => CO2 + NADH + Succinyl-CoA  (cytosol)
   Genes: MAHDIM_00650 or MAHDIM_00655 or MAHDIM_11785
   KEGG R08549; MetaNetX MNXR95655

21. enzyme N6-(dihydrolipoyl)lysine:NAD+ oxidoreductase, EC 1.8.1.4, 1.6.4.3
   NAD + Dihydrolipoamide-E <=> H+ + NADH + Enzyme N6-(lipoyl)lysine  (cytosol)
   Genes: MAHDIM_00650 or MAHDIM_11785

Genes: MAHDIM_00660, MAHDIM_00665, MAHDIM_00650, MAHDIM_00655, MAHDIM_11785

Subsystem: 2-oxoisovalerate decarboxylation to isobutanoyl-CoA